One subsystem of Path2Models BMID000000140857, a genome-scale metabolic model of Lactococcus lactis subsp. lactis (strain IL1403): 2 reactions and 1 gene.
The model assigns no subsystems; reactions are grouped by the KEGG pathway of their KEGG reaction, so a group may be only a fragment of its pathway. Arrows are two-way because the pipeline did not curate directions.

1. R07771, EC 2.7.7.63
   AMP + a [lipoyl-carrier protein] N6-lipoyl-L-lysine <=> lipoyl-AMP(1-) + apoprotein  (intracellular)
   Genes: L64373

2. ATP:lipoate adenylyltransferase, EC 2.7.7.63
   H(+) + lipoate + ATP <=> diphosphate(3-) + lipoyl-AMP(1-)  (intracellular)
   Genes: L64373

Subsystem: Lipoic acid metabolism